. (ModelSEED/MicrobiomeNotebooks): Glycerolipid metabolism
Organism: Dorea formicigenerans ATCC 27755
3 reactions and 3 genes.
The model file names no subsystems; reactions are grouped by the subsystem or pathway that their identifiers have in BiGG, VMH, KEGG or MetaCyc, so a group may be only a fragment of its pathway.

1. ATP:glycerol 3-phosphotransferase (rxn00615_c0), EC 2.7.1.30
   ATP + Glycerol -> ADP + H+ + Glycerol-3-phosphate  (cytosol)
   Genes: PEIHBN_03935

2. Glycerol:NAD+ oxidoreductase (rxn00763_c0), EC 1.1.1.-, 1.1.1.1, 1.1.1.21
   NAD + Glycerol <-> NADH + H+ + D-Glyceraldehyde  (cytosol)
   Genes: PEIHBN_01965

3. D-Glyceraldehyde:NAD+ oxidoreductase (rxn01286_c0), EC 1.2.1.3
   H2O + NAD + D-Glyceraldehyde -> NADH + 2 H+ + Glycerate  (cytosol)
   Genes: PEIHBN_03335